Reactions with no subsystem in Bacteroides sp. CAG:709
Subsystem of 1262748.0 (lanl/friendlyNets), a genome-scale metabolic model of Bacteroides sp. CAG:709. It holds 183 reactions and 166 genes.

reaction | equation | compartment | EC | gene rule | PMID
rxn05250_c0: FACOAL160(ISO) | fa6 + ATP + CoA -> AMP + fa6coa + PPi | cytosol | 6.2.1.3 | CDA96785.1 or CDA93748.1 or CDA94458.1 or CDA95328.1 or CDA94683.1 or CDA94958.1 | -
rxn10219_c0: isohexadecanoyl-1-acylglycerol-3-phosphate O-acyltransferase | 1-isohexadecanoyl-sn-glycerol 3-phosphate + fa6coa -> CoA + H+ + 1,2-diisohexadecanoyl-sn-glycerol 3-phosphate | cytosol | 2.3.1.51 | CDA94215.1 | -
rxn10225_c0: isohexadecanoyl-phosphatidate cytidylyltransferase | CTP + 1,2-diisohexadecanoyl-sn-glycerol 3-phosphate -> PPi + H+ + CDP-1,2-diisohexadecanoylglycerol | cytosol | 2.7.7.41 | CDA94541.1 | -
rxn10231_c0: isohexadecanoyl-CDPdiacylglycerol-serine O-phosphatidyltransferase | CDP-1,2-diisohexadecanoylglycerol + L-Serine -> Diisohexadecanoylphosphatidylserine + CMP + 2 H+ | cytosol | 2.7.8.8 | CDA96856.1 | -
rxn10237_c0: isohexadecanoyl-phosphatidylserine decarboxylase | 2 H+ + Diisohexadecanoylphosphatidylserine -> Diisohexadecanoylphosphatidylethanolamine + CO2 | cytosol | 4.1.1.65 | CDA94540.1 | -
rxn05457_c0: [Acyl-carrier-protein] acetyltransferase | Myristoyl-ACP + CoA <-> Myristoyl-CoA + ACP | cytosol | - | CDA96793.1 | -
rxn10212_c0: myristoyl-1-acylglycerol-3-phosphate O-acyltransferase | H+ + Myristoyl-CoA + 1-tetradecanoyl-sn-glycerol 3-phosphate -> CoA + 1,2-ditetradecanoyl-sn-glycerol 3-phosphate | cytosol | 2.3.1.51 | CDA94215.1 | -
rxn08307_c0: CDP-diacylglycerol synthetase (n-C14:0) | CTP + 1,2-ditetradecanoyl-sn-glycerol 3-phosphate -> PPi + H+ + CDP-1,2-ditetradecanoylglycerol | cytosol | 2.7.7.41 | CDA94541.1 | -
rxn09206_c0: Phosphatidylserine syntase (n-C14:0) | CDP-1,2-ditetradecanoylglycerol + L-Serine -> phosphatidylserine ditetradecanoyl + CMP + 2 H+ | cytosol | 2.7.8.8 | CDA96856.1 | -
rxn09198_c0: Phosphatidylserine decarboxylase (n-C14:0) | 2 H+ + phosphatidylserine ditetradecanoyl -> phosphatidylethanolamine ditetradecanoyl + CO2 | cytosol | 4.1.1.65 | CDA94540.1 | -
rxn05459_c0: stearyl-ACP:[acyl-carrier-protein] transferase | Octodecanoyl-ACP + CoA + H+ <-> strcoa + ACP | cytosol | 2.3.1.3 | CDA96793.1 | -
rxn10213_c0: stearoyl-1-acylglycerol-3-phosphate O-acyltransferase | 1-octadecanoyl-sn-glycerol 3-phosphate + H+ + strcoa -> 1,2-dioctadecanoyl-sn-glycerol 3-phosphate + CoA | cytosol | 2.3.1.51 | CDA94215.1 | -
rxn08311_c0: CDP-diacylglycerol synthetase (n-C18:0) | CTP + 1,2-dioctadecanoyl-sn-glycerol 3-phosphate -> CDP-1,2-dioctadecanoylglycerol + PPi + H+ | cytosol | 2.7.7.41 | CDA94541.1 | -
rxn09210_c0: Phosphatidylserine syntase (n-C18:0) | L-Serine + CDP-1,2-dioctadecanoylglycerol -> CMP + 2 H+ + phosphatidylserine dioctadecanoyl | cytosol | 2.7.8.8 | CDA96856.1 | -
rxn09202_c0: Phosphatidylserine decarboxylase (n-C18:0) | phosphatidylserine dioctadecanoyl + 2 H+ -> phosphatidylethanolamine dioctadecanoyl + CO2 | cytosol | 4.1.1.65 | CDA94540.1 | -
bio1: biomass | 0.00280616 Heme + 0.00280616 Siroheme + 0.00280616 Spermidine + 0.0311453 Phosphatidylglycerol dioctadecanoyl + 0.00280616 Mn2+ + 0.00280616 Zn2+ + 0.00280616 Pyridoxal phosphate + 0.00280616 GSH + 0.0250106 core oligosaccharide lipid A + 0.0311453 Stearoylcardiolipin (B. subtilis) + 0.0472019 L-Tryptophan + 0.285438 L-Lysine + 0.00280616 Calomide + 0.00280616 Tetrahydrofolate + 0.00280616 Ubiquinone-8 + 0.00280616 Fe2+ + 0.0250106 Peptidoglycan polymer (n subunits) + 0.00280616 Menaquinone 8 + 0.00280616 Riboflavin + 0.00280616 NAD + 40.1102 ATP + 0.219088 L-Glutamate + 0.0908319 UTP + 0.00280616 FMN + 0.00280616 CoA + 0.0311453 phosphatidylethanolamine dioctadecanoyl + 0.00280616 Sulfate + 0.427934 L-Alanine + DNA replication + 0.211073 L-Threonine + 0.00280616 10-Formyltetrahydrofolate + 0.00280616 BIOT + 0.00280616 ACP + 0.246697 L-Arginine + 0.00280616 S-Adenosyl-L-methionine + 0.0157642 TTP + Protein biosynthesis + 0.135407 GTP + 0.375389 L-Leucine + 0.00280616 Co2+ + 0.00280616 Cu2+ + 0.200831 L-Aspartate + 0.184355 L-Proline + 0.0841036 CTP + 0.00280616 2-Demethylmenaquinone 8 + 0.241799 L-Isoleucine + 0.219088 L-Glutamine + 0.00280616 NADP + 0.00280616 5-Methyltetrahydrofolate + 0.00280616 Ca2+ + 0.50987 Glycine + 0.154519 L-Phenylalanine + RNA transcription + 0.00280616 Putrescine + 0.0162769 dCTP + 0.200831 L-Asparagine + 0.127801 L-Methionine + 0.00280616 UDP-N-acetylglucosamine + 0.0157642 dATP + 0.00280616 Cl- + 0.352233 L-Valine + 0.0250106 Bactoprenyl diphosphate + 0.120677 L-Tyrosine + 0.0162769 dGTP + 0.00280616 fe3 + 0.0761465 L-Cysteine + 0.00280616 TPP + 0.0792636 L-Histidine + 35.5403 H2O + 0.00280616 FAD + 0.179456 L-Serine + 0.00280616 K+ + 0.00280616 Mg -> 0.00280616 apo-ACP + Biomass + 0.00280616 Dimethylbenzimidazole + 0.00280616 Cobinamide + 40 ADP + 40 H+ + 0.4846 PPi + 39.9972 Phosphate + 0.0250106 Peptidoglycan polymer (n-1 subunits) | cytosol | - | - | -
rxn10199_c0: Peptidoglycan subunit synthesis | Peptidoglycan polymer (n-1 subunits) + Undecaprenyl-diphospho-N-acetylmuramoyl--N-acetylglucosamine-L-ala-D-glu-meso-2-6-diaminopimeloyl-D-ala-D-ala <-> Bactoprenyl diphosphate + Peptidoglycan polymer (n subunits) | cytosol | - | CDA92805.1 or CDA95316.1 | -
rxn09113_c0: Phosphatidylglycerol synthase (n-C18:0) | Glycerol-3-phosphate + CDP-1,2-dioctadecanoylglycerol -> CMP + Phosphatidylglycerophosphate dioctadecanoyl | cytosol | 2.7.8.5 | - | -
rxn09106_c0: phosphatidylglycerol phosphate phosphatase (n-C18:0) | Phosphatidylglycerophosphate dioctadecanoyl + H2O -> Phosphate + H+ + Phosphatidylglycerol dioctadecanoyl | cytosol | 3.1.3.27 | - | -
rxn10336_c0: stearoyl-cardiolipin synthase | 2 Phosphatidylglycerol dioctadecanoyl -> Glycerol + Stearoylcardiolipin (B. subtilis) | cytosol | - | - | -
rxn08017_c0: acyl-[acyl-carrier-protein] synthetase  (n-C16:1) | hexadecenoate + ATP + ACP -> Hexadecenoyl-ACP + PPi + AMP + 2 H+ | cytosol | 6.2.1.20 | CDA94251.1 or CDA93960.1 or CDA94262.1 | -
rxn08087_c0: 1-hexadec-7-enoyl-sn-glycerol 3-phosphate O-acyltransferase (n-C16:1) | 1-hexadec-9-enoyl-sn-glycerol 3-phosphate + H+ + Hexadecenoyl-ACP -> ACP + 1,2-dihexadec-9-enoyl-sn-glycerol 3-phosphate | cytosol | 2.3.1.51 | CDA94215.1 | -
rxn08020_c0: laurate-[acyl-carrier-protein] ligase | ddca + ATP + ACP -> PPi + AMP + H+ + Dodecanoyl-ACP | cytosol | 6.2.1.20 | CDA94251.1 or CDA93960.1 or CDA94262.1 | -
rxn08083_c0: 1-tetradecanoyl-sn-glycerol 3-phosphate O-acyltransferase (n-C12:0) | Dodecanoyl-ACP + 1-dodecanoyl-sn-glycerol 3-phosphate + H+ -> 1,2-didodecanoyl-sn-glycerol 3-phosphate + ACP | cytosol | 2.3.1.51 | CDA94215.1 | -
rxn08015_c0: acyl-[acyl-carrier-protein] synthetase  (n-C14:1) | tetradecenoate + ATP + ACP -> PPi + AMP + 2 H+ + Tetradecenoyl-ACP | cytosol | 6.2.1.20 | CDA94251.1 or CDA93960.1 or CDA94262.1 | -
rxn08085_c0: 1-tetradec-7-enoyl-sn-glycerol 3-phosphate O-acyltransferase (n-C14:1) | Tetradecenoyl-ACP + 1-tetradec-7-enoyl-sn-glycerol 3-phosphate + H+ -> ACP + 1,2-ditetradec-7-enoyl-sn-glycerol 3-phosphate | cytosol | 2.3.1.51 | CDA94215.1 | -
rxn08308_c0: CDP-diacylglycerol synthetase (n-C14:1) | 1,2-ditetradec-7-enoyl-sn-glycerol 3-phosphate + CTP -> CDP-1,2-ditetradec-7-enoylglycerol + PPi + H+ | cytosol | 2.7.7.41 | CDA94541.1 | -
rxn09207_c0: Phosphatidylserine syntase (n-C14:1) | L-Serine + CDP-1,2-ditetradec-7-enoylglycerol -> CMP + 2 H+ + phosphatidylserine ditetradec-7-enoyl | cytosol | 2.7.8.8 | CDA96856.1 | -
rxn09199_c0: Phosphatidylserine decarboxylase (n-C14:1) | phosphatidylserine ditetradec-7-enoyl + 2 H+ -> phosphatidylethanolamine ditetradec-7-enoyl + CO2 | cytosol | 4.1.1.65 | CDA94540.1 | -
rxn08548_c0: glycerol-3-phosphate acyltransferase (C14:1) | 2 H+ + Glycerol-3-phosphate + Tetradecenoyl-ACP -> ACP + 1-tetradec-7-enoyl-sn-glycerol 3-phosphate | cytosol | 2.3.1.15 | CDA94251.1 or CDA93960.1 or CDA94262.1 | -
rxn08306_c0: CDP-diacylglycerol synthetase (n-C12:0) | CTP + 1,2-didodecanoyl-sn-glycerol 3-phosphate -> CDP-1,2-didodecanoylglycerol + PPi + H+ | cytosol | 2.7.7.41 | CDA94541.1 | -
rxn09205_c0: Phosphatidylserine syntase (n-C12:0) | L-Serine + CDP-1,2-didodecanoylglycerol -> CMP + 2 H+ + phosphatidylserine didodecanoyl | cytosol | 2.7.8.8 | CDA96856.1 | -
rxn09197_c0: Phosphatidylserine decarboxylase (n-C12:0) | phosphatidylserine didodecanoyl + 2 H+ -> phosphatidylethanolamine didodecanoyl + CO2 | cytosol | 4.1.1.65 | CDA94540.1 | -
rxn08546_c0: glycerol-3-phosphate acyltransferase (C12:0) | Glycerol-3-phosphate + Dodecanoyl-ACP -> ACP + 1-dodecanoyl-sn-glycerol 3-phosphate | cytosol | 2.3.1.15 | CDA94251.1 or CDA93960.1 or CDA94262.1 | -
rxn08310_c0: CDP-diacylglycerol synthetase (n-C16:1) | 1,2-dihexadec-9-enoyl-sn-glycerol 3-phosphate + CTP -> PPi + H+ + CDP-1,2-dihexadec-9-enoylglycerol | cytosol | 2.7.7.41 | CDA94541.1 | -
rxn09209_c0: Phosphatidylserine syntase (n-C16:1) | CDP-1,2-dihexadec-9-enoylglycerol + L-Serine -> phosphatidylserine dihexadec-9-enoyl + CMP + 2 H+ | cytosol | 2.7.8.8 | CDA96856.1 | -
rxn09201_c0: Phosphatidylserine decarboxylase (n-C16:1) | 2 H+ + phosphatidylserine dihexadec-9-enoyl -> phosphatidylethanolamine dihexadec-9enoyl + CO2 | cytosol | 4.1.1.65 | CDA94540.1 | -
rxn13783_c0: DNA replication | -> DNA replication | cytosol | - | (CDA95317.1 and CDA94548.1 and (CDA96149.1 or CDA94732.1) and CDA92727.1 and (CDA95752.1 or CDA95753.1) and CDA96266.1 and CDA93761.1 and CDA93826.1 and CDA95632.1) or CDA95279.1 or CDA96710.1 | -
rxn12637_c0: aminopeptidase | gly-asp-L + H2O <-> Glycine + L-Aspartate | cytosol | 3.4.13.18 | CDA93999.1 | -
rxn12846_c0: Gly-Phe aminopeptidase | Gly-Phe + H2O <-> L-Phenylalanine + Glycine | cytosol | 3.4.11.2 | CDA93999.1 | -
rxn12641_c0: aminopeptidase | L-alanylglycine + H2O <-> L-Alanine + Glycine | cytosol | 3.4.13.18 | CDA93999.1 | -
rxn12847_c0: Gly-Try aminopeptidase | Gly-Tyr + H2O <-> L-Tyrosine + Glycine | cytosol | 3.4.11.2 | CDA93999.1 | -
rxn12646_c0: aminopeptidase | Gly-Gln + H2O <-> Glycine + L-Glutamine | cytosol | 3.4.13.18 | CDA93999.1 | -
rxn12844_c0: Gly-Cys aminopeptidase | Gly-Cys + H2O <-> L-Cysteine + Glycine | cytosol | 3.4.11.2 | CDA93999.1 | -
rxn12634_c0: methionyl aminopeptidase | gly-glu-L + H2O <-> L-Glutamate + Glycine | cytosol | - | CDA93999.1 | -
rxn01210_c0: 10-Formyltetrahydrofolate:L-glutamate ligase (ADP-forming) | L-Glutamate + 10-Formyltetrahydrofolate + ATP -> 10-Formyl-THF-L-glutamate + ADP + Phosphate + H+ | cytosol | 6.3.2.12, 6.3.2.17 | CDA94293.1 and CDA94293.1 | -
rxn12640_c0: methionyl aminopeptidase | ala-L-glu-L + H2O <-> L-Glutamate + L-Alanine | cytosol | - | CDA93999.1 | -
rxn12644_c0: methionyl aminopeptidase | ala-L-Thr-L + H2O <-> L-Threonine + L-Alanine | cytosol | - | CDA93999.1 | -
rxn12639_c0: aminopeptidase | Ala-Gln + H2O <-> L-Alanine + L-Glutamine | cytosol | 3.4.13.18 | CDA93999.1 | -
rxn12633_c0: aminopeptidase | ala-L-asp-L + H2O <-> L-Alanine + L-Aspartate | cytosol | 3.4.13.18 | CDA93999.1 | -
rxn12642_c0: aminopeptidase | Ala-His + H2O <-> L-Histidine + L-Alanine | cytosol | 3.4.13.18 | CDA93999.1 | -
rxn12636_c0: methionyl aminopeptidase | met-L-ala-L + H2O + H+ <-> L-Alanine + L-Methionine | cytosol | - | CDA93999.1 | -
rxn07439_c0: L-methionine:thioredoxin-disulfide S-oxidoreductase [L-methionine (R)-S-oxide-forming] | H2O + L-Methionine + trdox <-> L-Methionine (R)-S-oxide + trdrd | cytosol | 1.8.4.14 | CDA93157.1 | -
rxn05256_c0: AMP,sulfite:thioredoxin-disulfide oxidoreductase(adenosine-5'-phosphosulfate-forming) | APS + trdrd -> AMP + H+ + Sulfite + trdox | cytosol | 1.8.4.10 | CDA95814.1 | -
rxn09296_c0: hydrogen peroxide reductase (thioredoxin) | H2O2 + trdrd -> 2 H2O + trdox | cytosol | 1.11.1.- | CDA96911.1 | -
rxn12635_c0: aminopeptidase | Gly-Met + H2O <-> Glycine + L-Methionine | cytosol | 3.4.13.18 | CDA93999.1 | -
rxn12845_c0: Gly-Leu aminopeptidase | Gly-Leu + H2O <-> Glycine + L-Leucine | cytosol | 3.4.11.2 | CDA93999.1 | -
rxn12645_c0: methionyl aminopeptidase | gly-asn-L + H2O <-> Glycine + L-Asparagine | cytosol | - | CDA93999.1 | -
rxn09240_c0: Sulfate adenyltransferase | GTP + Sulfate + H2O + ATP -> GDP + APS + Phosphate + PPi + H+ | cytosol | - | CDA95812.1 and CDA95811.1 | -
rxn08084_c0: 1-tetradecanoyl-sn-glycerol 3-phosphate O-acyltransferase (n-C14:0) | 1-tetradecanoyl-sn-glycerol 3-phosphate + H+ + Myristoyl-ACP -> 1,2-ditetradecanoyl-sn-glycerol 3-phosphate + ACP | cytosol | 2.3.1.51 | CDA94215.1 | -
rxn00816_c0: Lactose galactohydrolase | LACT + H2O <-> Galactose + D-Glucose | cytosol | 3.2.1.108, 3.2.1.23 | CDA96485.1 or CDA96836.1 or CDA94802.1 or CDA94799.1 or CDA92720.1 or CDA94833.1 or CDA92884.1 | -
rxn08934_c0: Maltodextrin glucosidase (maltopentaose) | Maltopentaose + H2O <-> Maltotetraose + D-Glucose | cytosol | - | CDA94290.1 | -
rxn08935_c0: Maltodextrin glucosidase (maltohexaose) | H2O + Maltohexaose <-> D-Glucose + Maltopentaose | cytosol | - | CDA94290.1 | -
rxn08129_c0: Amylomaltase (maltohexaose) | Maltose + Maltohexaose <-> Maltoheptaose + D-Glucose | cytosol | 2.4.1.25 | CDA94380.1 | -
rxn08941_c0: Maltodextrin phosphorylase (maltopentaose) | Phosphate + Maltopentaose <-> Glucose-1-phosphate + Maltotetraose | cytosol | - | CDA93031.1 | -
rxn05740_c0: 1,4-alpha-glucan-branching enzyme | Glycogen + Phosphate <-> glycogen(n-1) + Glucose-1-phosphate | cytosol | - | CDA93031.1 | -
rxn08942_c0: Maltodextrin phosphorylase (maltohexaose) | Phosphate + Maltohexaose <-> Glucose-1-phosphate + Maltopentaose | cytosol | - | CDA93031.1 | -
rxn05386_c0: 5-methyl-3-hydroxy-hexanoyl-ACP hydro-lyase | 5-methyl-3-hydroxy-hexanoyl-ACP <-> 5-methyl-trans-hex-2-enoyl-ACP + H2O | cytosol | 4.2.1.0 | CDA93798.1 | -
rxn08669_c0: Glycerophosphodiester phosphodiesterase (Glycerophosphoglycerol) | Glycerophosphoglycerol + H2O -> Glycerol + H+ + Glycerol-3-phosphate | cytosol | 3.1.4.46 | CDA96890.1 or CDA93682.1 | -
rxn08557_c0: glycerol-3-phosphate dehydrogenase (menaquinone-8) | Glycerol-3-phosphate + Menaquinone 8 -> Glycerone-phosphate + Menaquinol 8 | cytosol | 1.1.99.5 | CDA93498.1 and CDA93500.1 | -
rxn00743_c0: Glycerone phosphate phosphohydrolase (alkaline optimum) | H2O + Glycerone-phosphate -> Glycerone + Phosphate | cytosol | 3.1.3.1, 3.1.3.2 | CDA93746.1 or CDA96312.1 | -
rxn08668_c0: Glycerophosphodiester phosphodiesterase (Glycerophosphoserine) | Glycerophosphoserine + H2O <-> L-Serine + H+ + Glycerol-3-phosphate | cytosol | 3.1.4.46 | CDA96890.1 or CDA93682.1 | -
rxn10228_c0: isotetradecanoyl-CDPdiacylglycerol-serine O-phosphatidyltransferase | CDP-1,2-diisotetradecanoylglycerol + L-Serine -> Diisotetradecanoylphosphatidylserine + CMP + 2 H+ | cytosol | 2.7.8.8 | CDA96856.1 | -
rxn10234_c0: isotetradecanoyl-phosphatidylserine decarboxylase | 2 H+ + Diisotetradecanoylphosphatidylserine -> Diisotetradecanoylphosphatidylethanolamine + CO2 | cytosol | 4.1.1.65 | CDA94540.1 | -
rxn10230_c0: anteisopentadecanoyl-CDPdiacylglycerol-serine O-phosphatidyltransferase | CDP-1,2-dianteisopentadecanoylglycerol + L-Serine -> Dianteisopentadecanoylphosphatidylserine + CMP + 2 H+ | cytosol | 2.7.8.8 | CDA96856.1 | -
rxn10236_c0: anteisopentadecanoyl-phosphatidylserine decarboxylase | 2 H+ + Dianteisopentadecanoylphosphatidylserine -> Dianteisopentadecanoylphosphatidylethanolamine + CO2 | cytosol | 4.1.1.65 | CDA94540.1 | -
rxn10227_c0: anteisoheptadecanoyl-CDPdiacylglycerol-serine O-phosphatidyltransferase | CDP-1,2-dianteisoheptadecanoylglycerol + L-Serine -> Dianteisoheptadecanoylphosphatidylserine + CMP + 2 H+ | cytosol | 2.7.8.8 | CDA96856.1 | -
rxn10233_c0: anteisoheptadecanoyl-phosphatidylserine decarboxylase | 2 H+ + Dianteisoheptadecanoylphosphatidylserine -> Dianteisoheptadecanoylphosphatidylethanolamine + CO2 | cytosol | 4.1.1.65 | CDA94540.1 | -
rxn10229_c0: isopentadecanoyl-CDPdiacylglycerol-serine O-phosphatidyltransferase | CDP-1,2-diisopentadecanoylglycerol + L-Serine -> CMP + 2 H+ + Diisopentadecanoylphosphatidylserine | cytosol | 2.7.8.8 | CDA96856.1 | -
rxn10235_c0: isopentadecanoyl-phosphatidylserine decarboxylase | Diisopentadecanoylphosphatidylserine + 2 H+ -> Diisopentadecanoylphosphatidylethanolamine + CO2 | cytosol | 4.1.1.65 | CDA94540.1 | -
rxn10226_c0: isoheptadecanoyl-CDPdiacylglycerol-serine O-phosphatidyltransferase | CDP-1,2-diisoheptadecanoylglycerol + L-Serine -> Diisoheptadecanoylphosphatidylserine + CMP + 2 H+ | cytosol | 2.7.8.8 | CDA96856.1 | -
rxn10232_c0: isoheptadecanoyl-phosphatidylserine decarboxylase | 2 H+ + Diisoheptadecanoylphosphatidylserine -> Diisoheptadecanoylphosphatidylethanolamine + CO2 | cytosol | 4.1.1.65 | CDA94540.1 | -
rxn09211_c0: Phosphatidylserine syntase (n-C18:1) | L-Serine + CDP-1,2-dioctadec-11-enoylglycerol -> phosphatidylserine dioctadec-11-enoyl + CMP + 2 H+ | cytosol | 2.7.8.8 | CDA96856.1 | -
rxn09203_c0: Phosphatidylserine decarboxylase (n-C18:1) | 2 H+ + phosphatidylserine dioctadec-11-enoyl -> phosphatidylethanolamine dioctadec-11-enoyl + CO2 | cytosol | 4.1.1.65 | CDA94540.1 | -
rxn09208_c0: Phosphatidylserine syntase (n-C16:0) | L-Serine + CDP-1,2-dihexadecanoylglycerol -> CMP + 2 H+ + phosphatidylserine dihexadecanoyl | cytosol | 2.7.8.8 | CDA96856.1 | -
rxn09200_c0: Phosphatidylserine decarboxylase (n-C16:0) | phosphatidylserine dihexadecanoyl + 2 H+ -> phosphatidylethanolamine dihexadecanoyl + CO2 | cytosol | 4.1.1.65 | CDA94540.1 | -
rxn08549_c0: glycerol-3-phosphate acyltransferase (C16:0) | 2 H+ + Glycerol-3-phosphate + Palmitoyl-ACP -> ACP + 1-hexadecanoyl-sn-glycerol 3-phosphate | cytosol | 2.3.1.15 | CDA94251.1 or CDA93960.1 or CDA94262.1 | -
rxn08086_c0: 1-hexadecanoyl-sn-glycerol 3-phosphate O-acyltransferase (n-C16:0) | Palmitoyl-ACP + 1-hexadecanoyl-sn-glycerol 3-phosphate + H+ -> 1,2-dihexadecanoyl-sn-glycerol 3-phosphate + ACP | cytosol | 2.3.1.51 | CDA94215.1 | -
rxn08309_c0: CDP-diacylglycerol synthetase (n-C16:0) | CTP + 1,2-dihexadecanoyl-sn-glycerol 3-phosphate -> CDP-1,2-dihexadecanoylglycerol + PPi + H+ | cytosol | 2.7.7.41 | CDA94541.1 | -
rxn10211_c0: palmitoyl-1-acylglycerol-3-phosphate O-acyltransferase | Palmitoyl-CoA + 1-hexadecanoyl-sn-glycerol 3-phosphate -> CoA + 1,2-dihexadecanoyl-sn-glycerol 3-phosphate | cytosol | 2.3.1.51 | CDA94215.1 | -
rxn05390_c0: 7-methyl-3-hydroxy-octanoyl-ACP hydro-lyase | 7-methyl-3-hydroxy-octanoyl-ACP <-> 7-methyl-trans-oct-2-enoyl-ACP + H2O | cytosol | 4.2.1.0 | CDA93798.1 | -
rxn08336_c0: dihydroorotic acid (menaquinone-8) | S-Dihydroorotate + Menaquinone 8 -> Orotate + Menaquinol 8 | cytosol | 1.3.3.1 | CDA94472.1 | -
rxn03264_c0: ATP:L-selenomethione S-adenosyltransferase | Selenomethionine + H2O + ATP -> Se-Adenosylselenomethionine + Phosphate + PPi + H+ | cytosol | 2.5.1.6 | CDA95653.1 | -
rxn10060_c0: NAD kinase (dTTP) | TTP + NAD -> dTDP + NADP + H+ | cytosol | 2.7.1.23 | CDA96420.1 | -
rxn10307_c0: palmitoyl-lipoteichoic acid synthesis (n=24), linked, N-acetylglucosamine substituted | Palmitoyllipoteichoic acid (n=24), linked, unsubstituted + 24 UDP-N-acetylglucosamine <-> Palmitoyllipoteichoic acid (n=24), linked, N-acetyl-D-glucosamine + 24 UDP | cytosol | 2.7.8.- | CDA95860.1 | -
rxn12638_c0: methionyl aminopeptidase | gly-pro-L + H2O -> L-Proline + Glycine | cytosol | - | CDA93999.1 | -
rxn05248_c0: FACOAL150(anteiso) | fa4 + ATP + CoA -> fa4coa + PPi + AMP | cytosol | 6.2.1.3 | CDA96785.1 or CDA93748.1 or CDA94458.1 or CDA95328.1 or CDA94683.1 or CDA94958.1 | -
rxn10218_c0: anteisopentadecanoyl-1-acylglycerol-3-phosphate O-acyltransferase | 1-anteisopentadecanoyl-sn-glycerol 3-phosphate + fa4coa -> CoA + H+ + 1,2-dianteisopentadecanoyl-sn-glycerol 3-phosphate | cytosol | 2.3.1.51 | CDA94215.1 | -
rxn10224_c0: anteisopentadecanoyl-phosphatidate cytidylyltransferase | 1,2-dianteisopentadecanoyl-sn-glycerol 3-phosphate + CTP -> PPi + H+ + CDP-1,2-dianteisopentadecanoylglycerol | cytosol | 2.7.7.41 | CDA94541.1 | -
rxn10314_c0: anteisopentadecanoyl-lipoteichoic acid synthesis (n=24), linked, N-acetylglucosamine substituted | Anteisopentadecanoyllipoteichoic acid (n=24), linked, unsubstituted + 24 UDP-N-acetylglucosamine <-> Anteisopentadecanoyllipoteichoic acid (n=24), linked, N-acetyl-D-glucosamine + 24 UDP | cytosol | 2.7.8.- | CDA95860.1 | -
rxn05398_c0: 11-methyl-3-hydroxy-dodecanoyl-ACP hydro-lyase | 11-methyl-3-hydroxy-dodecanoyl-ACP <-> 11-methyl-trans-dodec-2-enoyl-ACP + H2O | cytosol | 4.2.1.0 | CDA93798.1 | -
rxn09562_c0: guanylate kinase (GMP:dATP) | H+ + dATP + GMP <-> GDP + dADP | cytosol | - | CDA93853.1 | -
rxn13784_c0: RNA transcription | -> RNA transcription | cytosol | - | (CDA94730.1 or CDA94729.1) and CDA96904.1 and CDA93341.1 and CDA94010.1 and (CDA94730.1 or CDA94729.1) and CDA93294.1 | -
rxn07976_c0: 3-hydroxyacyl-[acyl-carrier-protein] dehydratase (n-C12:1) | (R)-3-hydroxy-cis-dodec-5-enoyl-[acyl-carrier protein] <-> trans-3-cis-5-dodecenoyl-[acyl-carrier protein] + H2O | cytosol | 4.2.1.61 | CDA93798.1 | -
rxn08893_c0: murein D,D-carboxypeptidase (murein5p4p) (periplasm) | two linked disacharide pentapeptide and tetrapeptide murein units (uncrosslinked, middle of chain) + H2O <-> D-Alanine + two linked disacharide tetrapeptide murein units (uncrosslinked, middle of chain) | cytosol | 3.4.16.4 | CDA96526.1 | -
rxn08890_c0: murein D,D-carboxypeptidase (murein5px4p) (periplasm) | two disacharide linked murein units, pentapeptide crosslinked tetrapeptide (A2pm->D-ala) (middle of chain) + H2O <-> D-Alanine + two disacharide linked murein units, tetrapeptide corsslinked tetrapeptide (A2pm->D-ala) (middle of chain) | cytosol | 3.4.16.4 | CDA96526.1 | -
rxn08895_c0: murein D,D-endopeptidase (murein4px4p) (periplasm) | two disacharide linked murein units, tetrapeptide corsslinked tetrapeptide (A2pm->D-ala) (middle of chain) + H2O <-> two linked disacharide tetrapeptide murein units (uncrosslinked, middle of chain) | cytosol | - | CDA96526.1 | -
rxn05381_c0: 14-methyl-3-hydroxy-hexa-decanoyl-ACP hydro-lyase | 14-methyl-3-hydroxy-hexa-decanoyl-ACP <-> 14-methyl-trans-hexa-dec-2-enoyl-ACP + H2O | cytosol | 4.2.1.0 | CDA93798.1 | -
rxn05735_c0: aldehyde dehydrogenase (aminoacetaldehyde, NAD) | Aminoacetaldehyde + H2O + NAD -> NADH + Glycine + 2 H+ | cytosol | - | CDA93757.1 | -
rxn12643_c0: aminopeptidase | Ala-Leu + H2O -> L-Leucine + L-Alanine | cytosol | 3.4.13.18 | CDA93999.1 | -
rxn05406_c0: 15-methyl-3-hydroxy-hexa-decanoyl-ACP hydro-lyase | 15-methyl-3-hydroxy-hexa-decanoyl-ACP <-> 15-methyl-trans-hexa-dec-2-enoyl-ACP + H2O | cytosol | 4.2.1.0 | CDA93798.1 | -
rxn05251_c0: FACOAL170(anteiso) | fa12 + ATP + CoA -> fa12coa + PPi + AMP | cytosol | 6.2.1.3 | CDA96785.1 or CDA93748.1 or CDA94458.1 or CDA95328.1 or CDA94683.1 or CDA94958.1 | -
rxn10215_c0: anteisoheptadecanoyl-1-acylglycerol-3-phosphate O-acyltransferase | 1-anteisoheptadecanoyl-sn-glycerol 3-phosphate + fa12coa -> 1,2-dianteisoheptadecanoyl-sn-glycerol 3-phosphate + CoA + H+ | cytosol | 2.3.1.51 | CDA94215.1 | -
rxn10221_c0: anteisoheptadecanoyl-phosphatidate cytidylyltransferase | CTP + 1,2-dianteisoheptadecanoyl-sn-glycerol 3-phosphate -> PPi + H+ + CDP-1,2-dianteisoheptadecanoylglycerol | cytosol | 2.7.7.41 | CDA94541.1 | -
rxn13782_c0: Protein biosynthesis | -> Protein biosynthesis | cytosol | - | CDA94724.1 or CDA94728.1 or (CDA93254.1 and CDA94736.1 and CDA95277.1 and CDA95082.1 and CDA96176.1 and CDA94726.1 and CDA93663.1 and CDA94998.1 and CDA93994.1 and CDA93991.1 and CDA96907.1 and CDA94994.1 and CDA93987.1 and CDA92855.1 and CDA92858.1 and CDA94005.1 and CDA96908.1 and CDA93651.1 and CDA93981.1 and CDA92812.1 and CDA92856.1 and CDA93666.1 and CDA93454.1 and CDA96909.1 and CDA93659.1 and CDA94465.1 and CDA94782.1 and CDA93340.1 and CDA93984.1 and CDA93898.1 and CDA95081.1 and CDA93414.1 and CDA93662.1 and CDA93986.1 and CDA93013.1 and CDA93995.1 and CDA93897.1 and CDA93660.1 and CDA93836.1 and CDA92852.1 and CDA95265.1 and CDA93671.1 and CDA95262.1 and CDA94960.1 and CDA93983.1 and CDA96180.1 and CDA94725.1 and CDA93989.1 and CDA94678.1 and CDA93988.1 and CDA95083.1 and CDA94003.1 and CDA93452.1 and CDA92846.1 and CDA96291.1 and CDA93993.1 and CDA94012.1 and CDA94008.1 and CDA96333.1 and CDA96841.1 and CDA92853.1 and CDA93451.1 and CDA93636.1 and CDA94006.1 and CDA93670.1 and CDA94999.1 and CDA93982.1 and CDA94997.1 and CDA93985.1) or CDA93270.1 or CDA94790.1 | -
rxn03269_c0: dTDP-6-deoxy-L-mannose:NADP+ 4-oxidoreductase | GDP-L-rhamnose + NADP <-> GDP-4-oxo-L-rhamnose + NADPH + H+ | cytosol | 1.1.1.133 | CDA96514.1 | -
rxn05734_c0: aldehyde dehydrogenase (glyoxylate, NAD) | Glyoxalate + H2O + NAD <-> Oxalate + NADH + 2 H+ | cytosol | - | CDA93757.1 | -
rxn08073_c0: N-Acetyl-D-glucosamine(anhydrous)N-Acetylmuramyl-tripeptide amidase | N-Acetyl-D-glucosamine(anhydrous)N-Acetylmuramyl-tripeptide + H2O <-> L-alanine-D-glutamate-meso-2,6-diaminoheptanedioate + N-Acetyl-D-glucosamine(anhydrous)N-Acetylmuramic acid | cytosol | - | CDA94550.1 | -
rxn08123_c0: anhydrous-N-Acetylmuramyl-tripeptide amidase | 1,6-anhydrous-N-Acetylmuramyl-tripeptide + H2O <-> 1,6-anhydrous-N-Acetylmuramate + L-alanine-D-glutamate-meso-2,6-diaminoheptanedioate | cytosol | - | CDA94550.1 | -
rxn08124_c0: anhydrous-N-Acetylmuramyl-tetrapeptide amidase | 1,6-anhydrous-N-Acetylmuramyl-tetrapeptide + H2O <-> L-alanine-D-glutamate-meso-2,6-diaminoheptanedioate-D-alanine + 1,6-anhydrous-N-Acetylmuramate | cytosol | - | CDA94550.1 | -
rxn08076_c0: N-Acetyl-D-glucosamine(anhydrous)N-Acetylmuramyl-tetrapeptide amidase | N-Acetyl-D-glucosamine(anhydrous)N-Acetylmuramyl-tetrapeptide + H2O <-> L-alanine-D-glutamate-meso-2,6-diaminoheptanedioate-D-alanine + N-Acetyl-D-glucosamine(anhydrous)N-Acetylmuramic acid | cytosol | - | CDA94550.1 | -
rxn09450_c0: fatty-acid--CoA ligase (hexadecenoate), peroxisomal | ATP + CoA + hexadecenoate -> Hexadecenoyl-CoA + PPi + AMP | cytosol | - | CDA96785.1 or CDA93748.1 or CDA94458.1 or CDA95328.1 or CDA94683.1 or CDA94958.1 | -
rxn00547_c0: ATP:D-fructose 6-phosphotransferase | D-Fructose + ATP -> ADP + H+ + D-fructose-6-phosphate | cytosol | 2.7.1.1, 2.7.1.4 | CDA95153.1 | -
rxn00559_c0: D-mannose-6-phosphate aldose-ketose-isomerase | D-mannose-6-phosphate <-> D-fructose-6-phosphate | cytosol | 5.3.1.8 | CDA93457.1 or CDA96664.1 | -
rxn00558_c0: D-glucose-6-phosphate aldose-ketose-isomerase | D-glucose-6-phosphate <-> D-fructose-6-phosphate | cytosol | 5.3.1.9 | CDA94289.1 | -
rxn08089_c0: 1-octadec-7-enoyl-sn-glycerol 3-phosphate O-acyltransferase (n-C18:1) | Octadecenoyl-ACP + 1-octadec-11-enoyl-sn-glycerol 3-phosphate + H+ -> 1,2-dioctadec-11-enoyl-sn-glycerol 3-phosphate + ACP | cytosol | 2.3.1.51 | CDA94215.1 | -
rxn08312_c0: CDP-diacylglycerol synthetase (n-C18:1) | CTP + 1,2-dioctadec-11-enoyl-sn-glycerol 3-phosphate -> CDP-1,2-dioctadec-11-enoylglycerol + PPi + H+ | cytosol | 2.7.7.41 | CDA94541.1 | -
rxn07979_c0: 3-hydroxyacyl-[acyl-carrier-protein] dehydratase (n-C18:0) | R-3-Hydroxyoctadecanoyl-acyl-carrierprotein- <-> trans-octadec-2-enoyl-[acyl-carrier protein] + H2O | cytosol | 4.2.1.61 | CDA93798.1 | -
rxn00265_c0: citrate oxaloacetate-lyase (forming acetate from the pro-S carboxymethyl group of citrate) | Citrate <-> Acetate + Oxaloacetate | cytosol | 4.1.3.6 | CDA93402.1 or CDA93399.1 or CDA93400.1 | -
rxn05373_c0: 10-methyl-3-hydroxy-dodecanoyl-ACP hydro-lyase | 10-methyl-3-hydroxy-dodecanoyl-ACP <-> 10-methyl-trans-dodec-2-enoyl-ACP + H2O | cytosol | 4.2.1.0 | CDA93798.1 | -
rxn05460_c0: 3-Oxooctodecanoyl-ACP:malonyl-[acyl-carrier-protein] C-acyltransferase (decarboxylating) | hexadecanoyl-acp + Malonyl-acyl-carrierprotein- -> CO2 + ACP + 3-Oxooctodecanoyl-ACP | cytosol | 2.3.1.0 | CDA94249.1 or CDA94255.1 or CDA94253.1 or CDA93796.1 or CDA96231.1 | -
rxn05461_c0: 3-Hydroxyoctodecanoyl-ACP:NADP+ oxidoreductase | 3-Oxooctodecanoyl-ACP + NADPH + H+ <-> 3-Hydroxyoctodecanoyl-ACP + NADP | cytosol | 1.1.1.0 | CDA95325.1 or CDA95345.1 | -
rxn05462_c0: trans-Octodec-2-enoyl-ACP hydro-lyase | 3-Hydroxyoctodecanoyl-ACP <-> trans-Octodec-2-enoyl-ACP + H2O | cytosol | 4.2.1.0 | CDA93798.1 | -
rxn10313_c0: isopentadecanoyl-lipoteichoic acid synthesis (n=24), linked, N-acetylglucosamine substituted | Isopentadecanoyllipoteichoic acid (n=24), linked, unsubstituted + 24 UDP-N-acetylglucosamine <-> Isopentadecanoyllipoteichoic acid (n=24), linked, N-acetyl-D-glucosamine + 24 UDP | cytosol | 2.7.8.- | CDA95860.1 | -
rxn05247_c0: FACOAL140(ISO) | fa1 + ATP + CoA -> PPi + AMP + fa1coa | cytosol | 6.2.1.3 | CDA96785.1 or CDA93748.1 or CDA94458.1 or CDA95328.1 or CDA94683.1 or CDA94958.1 | -
rxn10216_c0: isotetradecanoyl-1-acylglycerol-3-phosphate O-acyltransferase | fa1coa + 1-isotetradecanoyl-sn-glycerol 3-phosphate -> CoA + H+ + 1,2-diisotetradecanoyl-sn-glycerol 3-phosphate | cytosol | 2.3.1.51 | CDA94215.1 | -
rxn10222_c0: isotetradecanoyl-phosphatidate cytidylyltransferase | 1,2-diisotetradecanoyl-sn-glycerol 3-phosphate + CTP -> PPi + H+ + CDP-1,2-diisotetradecanoylglycerol | cytosol | 2.7.7.41 | CDA94541.1 | -
rxn08088_c0: 1-octadecanoyl-sn-glycerol 3-phosphate O-acyltransferase (n-C18:0) | Octadecanoyl-ACP + 2 H+ + 1-octadecanoyl-sn-glycerol 3-phosphate -> ACP + 1,2-dioctadecanoyl-sn-glycerol 3-phosphate | cytosol | 2.3.1.51 | CDA94215.1 | -
rxn05252_c0: FACOAL170(ISO) | fa11 + ATP + CoA -> PPi + AMP + fa11coa | cytosol | 6.2.1.3 | CDA96785.1 or CDA93748.1 or CDA94458.1 or CDA95328.1 or CDA94683.1 or CDA94958.1 | -
rxn10214_c0: isoheptadecanoyl-1-acylglycerol-3-phosphate O-acyltransferase | fa11coa + 1-isoheptadecanoyl-sn-glycerol 3-phosphate -> 1,2-diisoheptadecanoyl-sn-glycerol 3-phosphate + CoA + H+ | cytosol | 2.3.1.51 | CDA94215.1 | -
rxn10220_c0: isoheptadecanoyl-phosphatidate cytidylyltransferase | CTP + 1,2-diisoheptadecanoyl-sn-glycerol 3-phosphate -> PPi + H+ + CDP-1,2-diisoheptadecanoylglycerol | cytosol | 2.7.7.41 | CDA94541.1 | -
rxn05361_c0: 4-methyl-3-hydroxy-hexanoyl-ACP hydro-lyase | 4-methyl-3-hydroxy-hexanoyl-ACP <-> 4-methyl-trans-hex-2-enoyl-ACP + H2O | cytosol | 4.2.1.0 | CDA93798.1 | -
rxn10309_c0: stearoyl-lipoteichoic acid synthesis (n=24), linked, N-acetylglucosamine substituted | Stearoyllipoteichoic acid (n=24), linked, unsubstituted + 24 UDP-N-acetylglucosamine <-> Stearoyllipoteichoic acid (n=24), linked, N-acetyl-D-glucosamine + 24 UDP | cytosol | 2.7.8.- | CDA95860.1 | -
rxn05249_c0: FACOAL150(ISO) | fa3 + ATP + CoA -> PPi + AMP + fa3coa | cytosol | 6.2.1.3 | CDA96785.1 or CDA93748.1 or CDA94458.1 or CDA95328.1 or CDA94683.1 or CDA94958.1 | -
rxn10217_c0: isopentadecanoyl-1-acylglycerol-3-phosphate O-acyltransferase | fa3coa + 1-isopentadecanoyl-sn-glycerol 3-phosphate -> 1,2-diisopentadecanoyl-sn-glycerol 3-phosphate + CoA + H+ | cytosol | 2.3.1.51 | CDA94215.1 | -
rxn10223_c0: isopentadecanoyl-phosphatidate cytidylyltransferase | CTP + 1,2-diisopentadecanoyl-sn-glycerol 3-phosphate -> PPi + H+ + CDP-1,2-diisopentadecanoylglycerol | cytosol | 2.7.7.41 | CDA94541.1 | -
rxn01241_c0: Dihydrolipoamide:NAD+ oxidoreductase | Dihydrolipoamide + NAD <-> Lipoamide + NADH + H+ | cytosol | 1.8.1.4 | CDA93522.1 | -
rxn10315_c0: isohexadecanoyl-lipoteichoic acid synthesis (n=24), linked, N-acetylglucosamine substituted | Isohexadecanoyllipoteichoic acid (n=24), linked, unsubstituted + 24 UDP-N-acetylglucosamine <-> Isohexadecanoyllipoteichoic acid (n=24), linked, N-acetyl-D-glucosamine + 24 UDP | cytosol | 2.7.8.- | CDA95860.1 | -
rxn08898_c0: murein D,D-endopeptidase (murein4px4px4p) (periplasm) | three disacharide linked murein units (tetrapeptide crosslinked tetrapeptide (A2pm->D-ala) & tetrapeptide corsslinked tetrapeptide (A2pm->D-ala)) (middle of chain) + H2O <-> three disacharide linked murein units (tetrapeptide crosslinked tetrapeptide (A2pm->D-ala), one uncrosslinked tetrapaptide) (middle of chain) | cytosol | - | CDA96526.1 | -
rxn10052_c0: adenylate kinase (Inorganic triphosphate) | Triphosphate + AMP <-> ADP + PPi | cytosol | - | CDA96261.1 | -
rxn07977_c0: 3-hydroxyacyl-[acyl-carrier-protein] dehydratase (n-C14:1) | (R)-3-hydroxy-cis-myristol-7-eoyl-[acyl-carrier protein] <-> trans-3-cis-7-myristoleoyl-[acyl-carrier protein] + H2O | cytosol | 4.2.1.61 | CDA93798.1 | -
rxn00231_c0: Acetamide amidohydrolase | Acetamide + H2O -> NH3 + Acetate | cytosol | 3.5.1.4 | CDA94178.1 | -
rxn10308_c0: myristoyl-lipoteichoic acid synthesis (n=24), linked, N-acetylglucosamine substituted | Myristoyllipoteichoic acid (n=24), linked, unsubstituted + 24 UDP-N-acetylglucosamine <-> Myristoyllipoteichoic acid (n=24), linked, N-acetyl-D-glucosamine + 24 UDP | cytosol | 2.7.8.- | CDA95860.1 | -
rxn06526_c0: protein-dithiol:NADP+ oxidoreductase | Protein dithiol + NADP <-> Protein disulfide + NADPH + H+ | cytosol | 1.8.1.8 | CDA95836.1 | -
rxn00950_c0: Cystathionine L-homocysteine-lyase (deaminating) | Cystathionine + H2O -> NH3 + Pyruvate + Homocysteine | cytosol | 4.4.1.8 | CDA94624.1 | -
rxn00460_c0: UTP:pyruvate 2-O-phosphotransferase | UTP + Pyruvate -> UDP + Phosphoenolpyruvate + H+ | cytosol | 2.7.1.40 | CDA94494.1 | -
rxn05938_c0: pyruvate ferredoxin oxidoreductase | Reducedferredoxin + CO2 + Acetyl-CoA + H+ <-> Oxidizedferredoxin + CoA + Pyruvate | cytosol | 1.2.7.1 | CDA96792.1 | -
rxn00411_c0: CTP:pyruvate 2-O-phosphotransferase | Pyruvate + CTP -> Phosphoenolpyruvate + H+ + CDP | cytosol | 2.7.1.40 | CDA94494.1 | -
rxn11274_c0: pyruvate carboxylase | H2O + ATP + CO2 + Pyruvate -> ADP + Phosphate + Oxaloacetate + 2 H+ | cytosol | - | - | -
rxn07193_c0: 3-(indol-3-yl)pyruvate:ferredoxin oxidoreductase (decarboxylating,CoA-indole-acetylating) | Indolepyruvate + CoA + Oxidizedferredoxin <-> S-2-(Indol-3-yl)acetyl-CoA + CO2 + Reducedferredoxin | cytosol | 1.2.7.8 | CDA95211.1 or CDA95205.1 | -
rxn10312_c0: isotetradecanoyl-lipoteichoic acid synthesis (n=24), linked, N-acetylglucosamine substituted | Isotetradecanoyllipoteichoic acid (n=24), linked, unsubstituted + 24 UDP-N-acetylglucosamine <-> Isotetradecanoyllipoteichoic acid (n=24), linked, N-acetyl-D-glucosamine + 24 UDP | cytosol | 2.7.8.- | CDA95860.1 | -
rxn09448_c0: fatty-acid--CoA ligase (octadecenoate) | octadecenoate + ATP + CoA -> Octadecenoyl-CoA + PPi + AMP | cytosol | - | CDA96785.1 or CDA93748.1 or CDA94458.1 or CDA95328.1 or CDA94683.1 or CDA94958.1 | -
rxn09014_c0: Nucleoside triphosphate pyrophosphorylase (dttp) | H2O + TTP -> PPi + 2 H+ + dTMP | cytosol | 3.6.1.- | CDA94277.1 | -
rxn11663_c0: 4-(phosphonooxy)threonine:NAD oxidoreductase | NAD + 4-(Phosphonooxy)-threonine -> NADH + CO2 + 3-Amino-2-oxopropyl phosphate | cytosol | 1.1.1.262 | CDA96796.1 | -
rxn04132_c0: rxn04132 | 5-Hydroxyisourate + H2O -> CO2 + H+ + (R)-Allantoin | cytosol | - | - | -
rxn04133_c0: rxn04133 | H2O + 5-Hydroxyisourate -> Allantoin + CO2 + H+ | cytosol | - | - | -
rxn23589_c0: RXN-13329 | NH3 + Glyoxalate -> H2O + Iminoglycine | cytosol | - | - | -
rxn12008_c0: rxn12008 | all-trans-Heptaprenyl diphosphate + Isopentenyldiphosphate -> PPi + H+ + Farnesylfarnesylgeraniol | cytosol | 2.5.1.- | - | -
rxn02898_c0: O-Succinylbenzoyl-CoA 1,4-dihydroxy-2-naphthoate-lyase | Succinylbenzoyl-CoA -> CoA + 1-4-Dihydroxy-2-naphthoate | cytosol | 4.1.3.36 | - | -
rxn08708_c0: LPS heptose kinase I (LPS core synthesis) | heptosyl-heptosyl-kdo2-lipidA + ATP -> phospho-heptosyl-heptosyl-kdo2-lipidA + ADP + 4 H+ | cytosol | - | - | -
rxn08712_c0: heptosyltransferase III (LPS core synthesis) | ADP-L-glycero-D-manno-heptose + phospho-heptosyl-heptosyl-kdo2-lipidA -> ADP + heptosyl-phospho-heptosyl-heptosyl-kdo2-lipidA | cytosol | - | - | -
rxn08709_c0: LPS heptose kinase II (LPS core synthesis) | heptosyl-phospho-heptosyl-heptosyl-kdo2-lipidA + ATP -> phospho-heptosyl-phospho-heptosyl-heptosyl-kdo2-lipidA + ADP + H+ | cytosol | - | - | -
rxn08954_c0: 3-deoxy-D-manno-octulosonic acid transferase III (LPS core biosynthesis) | CMP-KDO + phospho-heptosyl-phospho-heptosyl-heptosyl-kdo2-lipidA -> CMP + H+ + kdo-phospho-heptosyl-phospho-heptosyl-heptosyl-kdo2-lipidA | cytosol | - | - | -
rxn09225_c0: rhamnosyltransferase I (LPS core biosynthesis) | kdo-phospho-heptosyl-phospho-heptosyl-heptosyl-kdo2-lipidA + 4 H+ + dTDP-rhamnose -> inner core oligosaccharide lipid A + dTDP | cytosol | - | - | -
rxn08618_c0: glucosyltransferase I (LPS core synthesis) | UDP-glucose + inner core oligosaccharide lipid A -> UDP + 4 H+ + glucosyl-inner core oligosaccharide lipid A | cytosol | - | - | -
rxn08583_c0: galactosyltransferase I (LPS core synthesis) | glucosyl-inner core oligosaccharide lipid A + UDP-glucose -> galactosyl-glucosyl-inner core oligosaccharide lipid A + UDP | cytosol | - | - | -
rxn08619_c0: glucosyltransferase II (LPS core synthesis) | UDP-glucose + galactosyl-glucosyl-inner core oligosaccharide lipid A -> UDP + glucosyl-galactosyl-glucosyl-inner core oligosaccharide lipid A | cytosol | - | - | -
rxn08620_c0: glucosyltransferase III (LPS core synthesis) | glucosyl-galactosyl-glucosyl-inner core oligosaccharide lipid A + UDP-glucose -> UDP + glucosyl-glucosyl-galactosyl-glucosyl-inner core oligosaccharide lipid A | cytosol | - | - | -
rxn08713_c0: heptosyltransferase IV (LPS core synthesis) | glucosyl-glucosyl-galactosyl-glucosyl-inner core oligosaccharide lipid A + ADP-L-glycero-D-manno-heptose -> ADP + core oligosaccharide lipid A | cytosol | - | - | -
rxn12868_c0: Biotin synthase | Dethiobiotin + H2O + ATP + 2 NAD + H2S -> 2 NADH + PPi + AMP + 3 H+ + BIOT | cytosol | - | - | -
rxn08528_c0: fumarate reductase | Fumarate + 2-Demethylmenaquinol 8 -> Succinate + 2-Demethylmenaquinone 8 | cytosol | 1.3.99.1 | - | -
rxn08299_c0: diacylglycerol kinase (n-C18:0) | 1,2-Diacyl-sn-glycerol dioctadecanoyl + ATP -> ADP + 1,2-dioctadecanoyl-sn-glycerol 3-phosphate | cytosol | 2.7.1.107 | - | -
rxn00137_c0: Adenosine 3',5'-bisphosphate 3'-phosphohydrolase | H2O + Adenosine 3-5-bisphosphate -> Phosphate + AMP | cytosol | 3.1.3.7 | - | -

Genes: CDA96785.1, CDA93748.1, CDA94458.1, CDA95328.1, CDA94683.1, CDA94958.1, CDA96793.1, CDA95317.1, CDA94548.1, CDA96149.1, CDA94732.1, CDA92727.1, CDA95752.1, CDA95753.1, CDA96266.1, CDA93761.1, CDA93826.1, CDA95632.1, CDA95279.1, CDA96710.1, CDA94290.1, CDA96856.1, CDA93999.1, CDA95812.1, CDA95811.1, CDA94293.1, CDA94215.1, CDA94541.1, CDA96485.1, CDA96836.1, CDA94802.1, CDA94799.1, CDA92720.1, CDA94833.1, CDA92884.1, CDA96526.1, CDA93031.1, CDA93798.1, CDA94251.1, CDA93960.1, CDA94262.1, CDA96890.1, CDA93682.1, CDA94540.1, CDA94472.1, CDA94494.1, CDA95653.1, CDA96420.1, CDA95860.1, CDA95325.1, CDA95345.1, CDA96792.1, CDA95814.1, CDA93853.1, CDA94730.1, CDA94729.1, CDA96904.1, CDA93341.1, CDA94010.1, CDA93294.1, CDA93757.1, CDA94724.1, CDA94728.1, CDA93254.1, CDA94736.1, CDA95277.1, CDA95082.1, CDA96176.1, CDA94726.1, CDA93663.1, CDA94998.1, CDA93994.1, CDA93991.1, CDA96907.1, CDA94994.1, CDA93987.1, CDA92855.1, CDA92858.1, CDA94005.1, CDA96908.1, CDA93651.1, CDA93981.1, CDA92812.1, CDA92856.1, CDA93666.1, CDA93454.1, CDA96909.1, CDA93659.1, CDA94465.1, CDA94782.1, CDA93340.1, CDA93984.1, CDA93898.1, CDA95081.1, CDA93414.1, CDA93662.1, CDA93986.1, CDA93013.1, CDA93995.1, CDA93897.1, CDA93660.1, CDA93836.1, CDA92852.1, CDA95265.1, CDA93671.1, CDA95262.1, CDA94960.1, CDA93983.1, CDA96180.1, CDA94725.1, CDA93989.1, CDA94678.1, CDA93988.1, CDA95083.1, CDA94003.1, CDA93452.1, CDA92846.1, CDA96291.1, CDA93993.1, CDA94012.1, CDA94008.1, CDA96333.1, CDA96841.1, CDA92853.1, CDA93451.1, CDA93636.1, CDA94006.1, CDA93670.1, CDA94999.1, CDA93982.1, CDA94997.1, CDA93985.1, CDA93270.1, CDA94790.1, CDA96514.1, CDA94550.1, CDA93498.1, CDA93500.1, CDA95153.1, CDA93402.1, CDA93399.1, CDA93400.1, CDA94249.1, CDA94255.1, CDA94253.1, CDA93796.1, CDA96231.1, CDA93157.1, CDA93457.1, CDA96664.1, CDA93746.1, CDA96312.1, CDA94289.1, CDA93522.1, CDA95211.1, CDA95205.1, CDA92805.1, CDA95316.1, CDA96261.1, CDA94178.1, CDA96911.1, CDA95836.1, CDA94624.1, CDA94277.1, CDA94380.1, CDA96796.1